alpha-Linolenic acid metabolism in Riemerella anatipestifer (strain ATCC 11845 / DSM 15868 / JCM 9532 / NCTC 11014)
Subsystem of Path2Models BMID000000141249, a genome-scale metabolic model of Riemerella anatipestifer (strain ATCC 11845 / DSM 15868 / JCM 9532 / NCTC 11014). It holds 3 reactions and 1 gene.
The model assigns no subsystems; reactions are grouped by the KEGG pathway of their KEGG reaction, so a group may be only a fragment of its pathway. Arrows are two-way because the pipeline did not curate directions.

reaction | equation | compartment | EC | gene rule | PMID
MNXR17658_i: R07899 | CoA + OPC4-3-ketoacyl-CoA <=> acetyl-CoA(4-) + jasmonoyl-CoA | intracellular | 2.3.1.16 | RIEAN_RS00310 | -
MNXR17654_i: R07895 | CoA + OPC6-3-ketoacyl-CoA <=> acetyl-CoA(4-) + OPC4-CoA | intracellular | 2.3.1.16 | RIEAN_RS00310 | -
MNXR17650_i: R07891 | CoA + OPC8-3-ketoacyl-CoA <=> acetyl-CoA(4-) + OPC6-CoA | intracellular | 2.3.1.16 | RIEAN_RS00310 | -